One subsystem of alpha_day_RS_DM (Subasree514/Flux_Simulations), a genome-scale metabolic model of an organism or community that the file does not name: 3 reactions.

1. SERINE-O-ACETTRAN-RXN:Serine O-acetyltransferase, EC 2.3.1.30
   ACETYL-COA + L-Serine => O-Acetyl-L-serine + CO-A  (cytoplasm)

2. ACSERLY-RXN:Cysteine synthase, EC 2.5.1.47
   O-Acetyl-L-serine + H2S => Acetate + L-Cysteine + H+  (cytoplasm)

3. SERINE-O-ACETTRAN-RXN:Serine O-acetyltransferase, EC 2.3.1.30
   ACETYL-COA + L-Serine => O-Acetyl-L-serine + CO-A  (plastid)

Subsystem: L-cysteine biosynthesis I